Generated from BioCyc Pathway/Genome Database (bernardnguyen/RetSynth): PWY-5785, POLYISOPRENSYN-PWY
Organism: an organism or community that the file does not name
3 reactions and 4 genes.

reaction | equation | compartment | EC | gene rule | PMID
UNDECAPRENYL-DIPHOSPHATASE-RXN[CCI-PERI-BAC-GN]-UNDECAPRENYL-DIPHOSPHATE/WATER//CPD-9646/Pi/PROTON.68. | di-trans,octa-cis-undecaprenyl diphosphate + H2O => di-trans,octa-cis-undecaprenyl phosphate + phosphate + H+ | CCI-PERI-BAC-GN | 3.6.1.27 | b3057 | -
RXN-8999: di-trans,poly-cis-Decaprenyl-diphosphate:isopentenyl-diphosphate | (2E,6E)-farnesyl diphosphate + 8 isopentenyl diphosphate => di-trans,octa-cis-undecaprenyl diphosphate + 8 diphosphate | CCO-CYTOSOL | 2.5.1.31 | b0174 | -
UNDECAPRENYL-DIPHOSPHATASE-RXN[CCO-CYTOSOL]-UNDECAPRENYL-DIPHOSPHATE/WATER//CPD-9646/Pi/PROTON.64. | di-trans,octa-cis-undecaprenyl diphosphate + H2O => di-trans,octa-cis-undecaprenyl phosphate + phosphate + H+ | CCO-CYTOSOL | 3.6.1.27 | (b1278) or (b0841) | -